One subsystem of Path2Models BMID000000142654, a genome-scale metabolic model of Wolbachia endosymbiont of Drosophila simulans wNo: 12 reactions and 12 genes.
The model assigns no subsystems; reactions are grouped by the KEGG pathway of their KEGG reaction, so a group may be only a fragment of its pathway. Arrows are two-way because the pipeline did not curate directions.

reaction | equation | compartment | EC | gene rule | PMID
ATP:L-aspartate 4-phosphotransferase | ATP + L-aspartate(1-) ⇌ 4-phosphonato-L-aspartic acid(2-) + ADP | intracellular | 2.7.2.4 | wNo_05200 | -
L-Aspartate-4-semialdehyde:NADP+ oxidoreductase (phosphorylating) | H(+) + 4-phosphonato-L-aspartic acid(2-) + NADPH ⇌ L-aspartate 4-semialdehyde + NADP(+) + phosphate | intracellular | 1.2.1.11 | wNo_03830 | -
L-aspartate-4-semialdehyde hydro-lyase [adding pyruvate and cyclizing; (2S,4S)-4-hydroxy-2,3,4,5-tetrahydrodipicolinate-forming] | pyruvate + L-aspartate 4-semialdehyde ⇌ H(+) + H2O + (4S)-4-hydroxy-2,3,4,5-tetrahydro-(2S)-dipicolinate | intracellular | 4.3.3.-, 4.3.3.7 | wNo_04740 | -
2,3,4,5-Tetrahydrodipicolinate:NADP+ oxidoreductase | H(+) + NADPH + (S)-2,3-dihydrodipicolinate ⇌ (S)-2,3,4,5-tetrahydrodipicolinate(2-) + NADP(+) | intracellular | 1.3.1.26 | wNo_00210 | -
2,3,4,5-Tetrahydrodipicolinate:NAD+ oxidoreductase | H(+) + NADH(2-) + (S)-2,3-dihydrodipicolinate ⇌ (S)-2,3,4,5-tetrahydrodipicolinate(2-) + NAD(+) | intracellular | 1.3.1.26 | wNo_00210 | -
Succinyl-CoA:2,3,4,5-tetrahydropyridine-2,6-dicarboxylate N-succinyltransferase | H2O + (S)-2,3,4,5-tetrahydrodipicolinate(2-) + succinyl-CoA(5-) ⇌ CoA + L-2-succinylamino-6-oxoheptanedioate(3-) | intracellular | 2.3.1.117 | wNo_02270 | -
N-Succinyl-L-2,6-diaminoheptanedioate:2-oxoglutarate amino-transferase | L-2-succinylamino-6-oxoheptanedioate(3-) + L-glutamate ⇌ N-(3-carboxylatopropionyl)-LL-2,6-diaminopimelate(2-) + 2-oxoglutarate | intracellular | 2.6.1.17 | wNo_04080 or wNo_04450 | -
N-Succinyl-LL-2,6-diaminoheptanedioate amidohydrolase | succinate(2-) + (2S,6S)-2,6-diaminopimelic acid dizwitterion ⇌ N-(3-carboxylatopropionyl)-LL-2,6-diaminopimelate(2-) + H2O | intracellular | 3.5.1.18 | wNo_03560 | -
UDP-N-acetylmuramoyl-L-alanyl-D-glutamyl-meso-2,6-diaminoheptanedioate:D-alanyl-D-alanine ligase(ADP-forming) | H(+) + UDP-N-acetylmuramoyl-L-alanyl-D-glutamyl-6-carboxy-L-lysyl-D-alanyl-D-alanine + ADP + phosphate ⇌ UDP-N-acetylmuramoyl-L-alanyl-D-gamma-glutamyl-meso-2,6-diaminoheptanedioate(4-) + ATP + D-alanyl-D-alanine | intracellular | 6.3.2.10, 6.3.2.15 | wNo_07490 | -
UDP-N-acetylmuramoyl-L-alanyl-D-glutamate:(L)-meso-2,6-diaminoheptanedioate gamma-ligase (ADP-forming) | H(+) + UDP-N-acetylmuramoyl-L-alanyl-D-gamma-glutamyl-meso-2,6-diaminoheptanedioate(4-) + ADP + phosphate ⇌ ATP + meso-2,6-diaminopimelic acid dizwitterion + UDP-N-acetylmuramoyl-L-alanyl-D-glutamate(4-) | intracellular | 6.3.2.13 | wNo_09370 | -
LL-2,6-Diaminoheptanedioate 2-epimerase | (2S,6S)-2,6-diaminopimelic acid dizwitterion ⇌ meso-2,6-diaminopimelic acid dizwitterion | intracellular | 5.1.1.7 | wNo_05680 | -
2-Hydroxybutane-1,2,4-tricarboxylate hydro-lyase | H2O + but-1-ene-1,2,4-tricarboxylate ⇌ (2R)-homocitrate | intracellular | 4.2.1.114, 4.2.1.36, 4.2.1.79 | wNo_06470 | -

Subsystem: Lysine biosynthesis